Transport, periplasmatic in Escherichia coli 2853500 (part 1 of 6)
Subsystem of AGORA2 Escherichia coli 2853500, a genome-scale metabolic model of Escherichia coli 2853500, version 2.01. It holds 1160 reactions.

reaction | equation | compartment | EC | gene rule | PMID
15DAPtex: 1,5-Diaminopentane diffusion extracellular to periplasm | 1,5-Diaminopentane [extracellular space] <-> 1,5-Diaminopentane [periplasm] | several | - | - | -
CADVtpp: Lysine/Cadaverine antiporter, periplasmatic | 1,5-Diaminopentane [cytosol] + proton [periplasm] + L-lysine [periplasm] <-> 1,5-Diaminopentane [periplasm] + proton [cytosol] + L-lysine [cytosol] | several | - | - | -
LYSt2rpp: L-lysine reversible transport via proton symport, periplasmatic | proton [periplasm] + L-lysine [periplasm] <-> proton [cytosol] + L-lysine [cytosol] | several | - | - | -
LYSt3pp: L-lysine transport out via proton antiport (cytoplasm to extracellular), periplasmatic | proton [periplasm] + L-lysine [cytosol] -> proton [cytosol] + L-lysine [periplasm] | several | - | - | -
LYS_Ltex: L-lysine diffusion extracellular to periplasm | L-lysine [extracellular space] <-> L-lysine [periplasm] | several | - | - | -
15DAPtpp: 1,5-Diaminopentane (cadaverine) export, periplasmatic | 1,5-Diaminopentane [cytosol] -> 1,5-Diaminopentane [periplasm] | several | - | - | -
1HIBUPGLU_Stex: 1-hydroxy S-ibuprofen-glucuronide diffusion extracellular to periplasm | 1-hydroxy S-ibuprofen-glucuronide [extracellular space] <-> 1-hydroxy S-ibuprofen-glucuronide [periplasm] | several | - | - | -
1HIBUPGLU_St2pp: Glucuronate transport in via proton symport (in),1-hydroxy S-ibuprofen-glucuronide, periplasmatic | 1-hydroxy S-ibuprofen-glucuronide [periplasm] + proton [periplasm] -> 1-hydroxy S-ibuprofen-glucuronide [cytosol] + proton [cytosol] | several | - | - | -
1HIBUP_Stepp: beta-glucuronidase reaction product export,1-hydroxy S-ibuprofen, periplasmatic | 1-hydroxy S-ibuprofen [cytosol] -> 1-hydroxy S-ibuprofen [periplasm] | several | - | - | -
1HIBUP_Stex: 1-hydroxy S-ibuprofen diffusion extracellular to periplasm | 1-hydroxy S-ibuprofen [extracellular space] <-> 1-hydroxy S-ibuprofen [periplasm] | several | - | - | -
1HMDGLUCtex: 1-OH-midazolam-glucuronide diffusion extracellular to periplasm | 1-OH-midazolam-glucuronide [extracellular space] <-> 1-OH-midazolam-glucuronide [periplasm] | several | - | - | -
1HMDGLUCt2pp: Glucuronate transport in via proton symport 1-OH-midazolam-glucuronide, periplasmatic | 1-OH-midazolam-glucuronide [periplasm] + proton [periplasm] -> 1-OH-midazolam-glucuronide [cytosol] + proton [cytosol] | several | - | - | -
1OHMDZtepp: beta-glucuronidase reaction product export 1-OH-midazolam, periplasmatic | 1-OH-midazolam [cytosol] -> 1-OH-midazolam [periplasm] | several | - | - | -
1OHMDZtex: 1-OH-midazolam diffusion extracellular to periplasm | 1-OH-midazolam [extracellular space] <-> 1-OH-midazolam [periplasm] | several | - | - | -
2DDGLCNtex: 2-Dehydro-3-deoxy-D-gluconate diffusion extracellular to periplasm | 2-Dehydro-3-deoxy-D-gluconate [extracellular space] <-> 2-Dehydro-3-deoxy-D-gluconate [periplasm] | several | - | - | -
DDGLCNt2rpp: 2-dehydro-3-deoxy-D-gluconate transport via proton symport, reversible, periplasmatic | 2-Dehydro-3-deoxy-D-gluconate [periplasm] + proton [periplasm] <-> 2-Dehydro-3-deoxy-D-gluconate [cytosol] + proton [cytosol] | several | - | - | -
2DMMQ8tex: 2-Demethylmenaquinone 8 diffusion extracellular to periplasm | 2-Demethylmenaquinone 8 [extracellular space] <-> 2-Demethylmenaquinone 8 [periplasm] | several | - | - | -
2DMMQ8abcpp: 2-Demethylmenaquinone 8 uptake via ABC transporter, periplasmatic | 2-Demethylmenaquinone 8 [periplasm] + ATP [cytosol] + Water [cytosol] -> 2-Demethylmenaquinone 8 [cytosol] + ADP [cytosol] + proton [cytosol] + hydrogenphosphate [cytosol] | several | - | - | -
2HATVACIDGLUCtex: 2-hydroxy-atorvastatin-acyl-glucuronide diffusion extracellular to periplasm | 2-hydroxy-atorvastatin-acyl-glucuronide [extracellular space] <-> 2-hydroxy-atorvastatin-acyl-glucuronide [periplasm] | several | - | - | -
2HATVACIDGLUCt2pp: Glucuronate transport in via proton symport 2-hydroxy-atorvastatin-acyl-glucuronide, periplasmatic | 2-hydroxy-atorvastatin-acyl-glucuronide [periplasm] + proton [periplasm] -> 2-hydroxy-atorvastatin-acyl-glucuronide [cytosol] + proton [cytosol] | several | - | - | -
2HATVACIDtepp: beta-glucuronidase reaction product export 2-hydroxy-atorvastatin-acid / ortho-hydroxy-atorvastatin acid, periplasmatic | 2-hydroxy-atorvastatin-acid / ortho-hydroxy-atorvastatin acid [cytosol] -> 2-hydroxy-atorvastatin-acid / ortho-hydroxy-atorvastatin acid [periplasm] | several | - | - | -
2HATVACIDtex: 2-hydroxy-atorvastatin-acid / ortho-hydroxy-atorvastatin acid diffusion extracellular to periplasm | 2-hydroxy-atorvastatin-acid / ortho-hydroxy-atorvastatin acid [extracellular space] <-> 2-hydroxy-atorvastatin-acid / ortho-hydroxy-atorvastatin acid [periplasm] | several | - | - | -
2HATVLACGLUCtex: 2-hydroxy-atorvastatin-lactone-glucuronide diffusion extracellular to periplasm | 2-hydroxy-atorvastatin-lactone-glucuronide [extracellular space] <-> 2-hydroxy-atorvastatin-lactone-glucuronide [periplasm] | several | - | - | -
2HATVLACGLUCt2pp: Glucuronate transport in via proton symport 2-hydroxy-atorvastatin-lactone-glucuronide, periplasmatic | 2-hydroxy-atorvastatin-lactone-glucuronide [periplasm] + proton [periplasm] -> 2-hydroxy-atorvastatin-lactone-glucuronide [cytosol] + proton [cytosol] | several | - | - | -
2HATVLACtepp: beta-glucuronidase reaction product export 2-hydroxy-atorvastatin-lactone / ortho-hydroxy-atorvastatin lactone, periplasmatic | 2-hydroxy-atorvastatin-lactone / ortho-hydroxy-atorvastatin lactone [cytosol] -> 2-hydroxy-atorvastatin-lactone / ortho-hydroxy-atorvastatin lactone [periplasm] | several | - | - | -
2HATVLACtex: 2-hydroxy-atorvastatin-lactone / ortho-hydroxy-atorvastatin lactone diffusion extracellular to periplasm | 2-hydroxy-atorvastatin-lactone / ortho-hydroxy-atorvastatin lactone [extracellular space] <-> 2-hydroxy-atorvastatin-lactone / ortho-hydroxy-atorvastatin lactone [periplasm] | several | - | - | -
2HIBUPGLU_Stex: 2-hydroxy S-ibuprofen-glucuronide diffusion extracellular to periplasm | 2-hydroxy S-ibuprofen-glucuronide [extracellular space] <-> 2-hydroxy S-ibuprofen-glucuronide [periplasm] | several | - | - | -
2HIBUPGLU_St2pp: Glucuronate transport in via proton symport (in),2-hydroxy S-ibuprofen-glucuronide, periplasmatic | 2-hydroxy S-ibuprofen-glucuronide [periplasm] + proton [periplasm] -> 2-hydroxy S-ibuprofen-glucuronide [cytosol] + proton [cytosol] | several | - | - | -
2HIBUP_Stepp: beta-glucuronidase reaction product export,2-hydroxy-S-ibuprofen, periplasmatic | 2-hydroxy-S-ibuprofen [cytosol] -> 2-hydroxy-S-ibuprofen [periplasm] | several | - | - | -
2HIBUP_Stex: 2-hydroxy-S-ibuprofen diffusion extracellular to periplasm | 2-hydroxy-S-ibuprofen [extracellular space] <-> 2-hydroxy-S-ibuprofen [periplasm] | several | - | - | -
2HYOXPLACtex: 2-Hydroxyphenylacetate diffusion extracellular to periplasm | 2-Hydroxyphenylacetate [extracellular space] <-> 2-Hydroxyphenylacetate [periplasm] | several | - | - | -
2HYOXPLACt2rpp: 2-Hydroxyphenylacetate transport in via proton symport reversible, periplasmatic | 2-Hydroxyphenylacetate [periplasm] + proton [periplasm] <-> 2-Hydroxyphenylacetate [cytosol] + proton [cytosol] | several | - | - | -
2OBUTtex: 2-Oxobutanoate diffusion extracellular to periplasm | 2-Oxobutanoate [extracellular space] <-> 2-Oxobutanoate [periplasm] | several | - | - | -
2OBUTt2rpp: 2-Oxobutanoate transport via proton symport, reversible, periplasmatic | 2-Oxobutanoate [periplasm] + proton [periplasm] <-> 2-Oxobutanoate [cytosol] + proton [cytosol] | several | - | - | -
2OH_CBZ_GLCtex: 2-Hydroxy Carbamazepine Glucuronide diffusion extracellular to periplasm | 2-Hydroxy Carbamazepine Glucuronide [extracellular space] <-> 2-Hydroxy Carbamazepine Glucuronide [periplasm] | several | - | - | -
2OH_CBZ_GLCt2pp: Glucuronate transport in via proton symport 2-Hydroxy Carbamazepine Glucuronide, periplasmatic | 2-Hydroxy Carbamazepine Glucuronide [periplasm] + proton [periplasm] -> 2-Hydroxy Carbamazepine Glucuronide [cytosol] + proton [cytosol] | several | - | - | -
2OH_CBZtepp: beta-glucuronidase reaction product export 2-Hydroxycarbamazepine, periplasmatic | 2-Hydroxycarbamazepine [cytosol] -> 2-Hydroxycarbamazepine [periplasm] | several | - | - | -
2OH_CBZtex: 2-Hydroxycarbamazepine diffusion extracellular to periplasm | 2-Hydroxycarbamazepine [extracellular space] <-> 2-Hydroxycarbamazepine [periplasm] | several | - | - | -
2OH_MTZ_GLCtex: 2-Hydroxymetronidazole Glucuronide diffusion extracellular to periplasm | 2-Hydroxymetronidazole Glucuronide [extracellular space] <-> 2-Hydroxymetronidazole Glucuronide [periplasm] | several | - | - | -
2OH_MTZ_GLCt2pp: Glucuronate transport in via proton symport 2-Hydroxymetronidazole Glucuronide, periplasmatic | 2-Hydroxymetronidazole Glucuronide [periplasm] + proton [periplasm] -> 2-Hydroxymetronidazole Glucuronide [cytosol] + proton [cytosol] | several | - | - | -
2OH_MTZtepp: beta-glucuronidase reaction product export 2-Hydroxymetronidazole, periplasmatic | 2-Hydroxymetronidazole [cytosol] -> 2-Hydroxymetronidazole [periplasm] | several | - | - | -
2OH_MTZtex: 2-Hydroxymetronidazole diffusion extracellular to periplasm | 2-Hydroxymetronidazole [extracellular space] <-> 2-Hydroxymetronidazole [periplasm] | several | - | - | -
34DHPHAtex: (3,4-dihydroxyphenyl)acetate diffusion extracellular to periplasm | (3,4-dihydroxyphenyl)acetate [extracellular space] <-> (3,4-dihydroxyphenyl)acetate [periplasm] | several | - | - | -
34DHPHAt2rpp: (3,4-dihydroxyphenyl)acetate transport in via proton symport reversible, periplasmatic | (3,4-dihydroxyphenyl)acetate [periplasm] + proton [periplasm] <-> (3,4-dihydroxyphenyl)acetate [cytosol] + proton [cytosol] | several | - | - | -
34DHPHEtex: L-dopa diffusion extracellular to periplasm | L-dopa [extracellular space] <-> L-dopa [periplasm] | several | - | - | -
DOPA34DHPHEtpp: L-Dopa/Dopamine antiport, periplasmatic | L-dopa [periplasm] + Dopamine [cytosol] <-> L-dopa [cytosol] + Dopamine [periplasm] | several | - | - | -
DOPAtex: Dopamine diffusion extracellular to periplasm | Dopamine [extracellular space] <-> Dopamine [periplasm] | several | - | - | -
3HIBUPGLU_Stex: 3-hydroxy S-ibuprofen-glucuronide diffusion extracellular to periplasm | 3-hydroxy S-ibuprofen-glucuronide [extracellular space] <-> 3-hydroxy S-ibuprofen-glucuronide [periplasm] | several | - | - | -
3HIBUPGLU_St2pp: Glucuronate transport in via proton symport (in),3-hydroxy S-ibuprofen-glucuronide, periplasmatic | 3-hydroxy S-ibuprofen-glucuronide [periplasm] + proton [periplasm] -> 3-hydroxy S-ibuprofen-glucuronide [cytosol] + proton [cytosol] | several | - | - | -
3HIBUP_Stepp: beta-glucuronidase reaction product export,3-hydroxy S-ibuprofen, periplasmatic | 3-hydroxy S-ibuprofen [cytosol] -> 3-hydroxy S-ibuprofen [periplasm] | several | - | - | -
3HIBUP_Stex: 3-hydroxy S-ibuprofen diffusion extracellular to periplasm | 3-hydroxy S-ibuprofen [extracellular space] <-> 3-hydroxy S-ibuprofen [periplasm] | several | - | - | -
3HPHACtex: 3-Hydroxyphenylacetate diffusion extracellular to periplasm | 3-Hydroxyphenylacetate [extracellular space] <-> 3-Hydroxyphenylacetate [periplasm] | several | - | - | -
33HPHACt2rpp: 3-Hydroxyphenylacetate transport in via proton symport reversible, periplasmatic | 3-Hydroxyphenylacetate [periplasm] + proton [periplasm] <-> 3-Hydroxyphenylacetate [cytosol] + proton [cytosol] | several | - | - | -
3MEACMPtepp: beta-glucuronidase reaction product export 3-methoxy-acetaminophen, periplasmatic | 3-methoxy-acetaminophen [cytosol] -> 3-methoxy-acetaminophen [periplasm] | several | - | - | -
3MEACMPtex: 3-methoxy-acetaminophen diffusion extracellular to periplasm | 3-methoxy-acetaminophen [extracellular space] <-> 3-methoxy-acetaminophen [periplasm] | several | - | - | -
3OH_CBZ_GLCtex: 3-Hydroxy Carbamazepine Glucuronide diffusion extracellular to periplasm | 3-Hydroxy Carbamazepine Glucuronide [extracellular space] <-> 3-Hydroxy Carbamazepine Glucuronide [periplasm] | several | - | - | -
3OH_CBZ_GLCt2pp: Glucuronate transport in via proton symport 3-Hydroxy Carbamazepine Glucuronide, periplasmatic | 3-Hydroxy Carbamazepine Glucuronide [periplasm] + proton [periplasm] -> 3-Hydroxy Carbamazepine Glucuronide [cytosol] + proton [cytosol] | several | - | - | -
3OH_CBZtepp: beta-glucuronidase reaction product export 3-Hydroxycarbamazepine, periplasmatic | 3-Hydroxycarbamazepine [cytosol] -> 3-Hydroxycarbamazepine [periplasm] | several | - | - | -
3OH_CBZtex: 3-Hydroxycarbamazepine diffusion extracellular to periplasm | 3-Hydroxycarbamazepine [extracellular space] <-> 3-Hydroxycarbamazepine [periplasm] | several | - | - | -
3OH_DLOR_GLCtex: 3-Hydroxydesloratadine Glucuronide diffusion extracellular to periplasm | 3-Hydroxydesloratadine Glucuronide [extracellular space] <-> 3-Hydroxydesloratadine Glucuronide [periplasm] | several | - | - | -
3OH_DLOR_GLCt2pp: Glucuronate transport in via proton symport 3-Hydroxydesloratadine Glucuronide, periplasmatic | 3-Hydroxydesloratadine Glucuronide [periplasm] + proton [periplasm] -> 3-Hydroxydesloratadine Glucuronide [cytosol] + proton [cytosol] | several | - | - | -
3OH_DLORtepp: beta-glucuronidase reaction product export 3-Hydroxydesloratadine, periplasmatic | 3-Hydroxydesloratadine [cytosol] -> 3-Hydroxydesloratadine [periplasm] | several | - | - | -
3OH_DLORtex: 3-Hydroxydesloratadine diffusion extracellular to periplasm | 3-Hydroxydesloratadine [extracellular space] <-> 3-Hydroxydesloratadine [periplasm] | several | - | - | -
3OH_MDEA_GLCtex: 3-Hydroxy N-Desethylamiodarone Glucuronide (3-Hydroxy_MDEA_Glc) (M15) diffusion extracellular to periplasm | 3-Hydroxy N-Desethylamiodarone Glucuronide (3-Hydroxy_MDEA_Glc) (M15) [extracellular space] <-> 3-Hydroxy N-Desethylamiodarone Glucuronide (3-Hydroxy_MDEA_Glc) (M15) [periplasm] | several | - | - | -
3OH_MDEA_GLCt2pp: Glucuronate transport in via proton symport 3-Hydroxy N-Desethylamiodarone Glucuronide (3-Hydroxy_MDEA_Glc) (M15), periplasmatic | 3-Hydroxy N-Desethylamiodarone Glucuronide (3-Hydroxy_MDEA_Glc) (M15) [periplasm] + proton [periplasm] -> 3-Hydroxy N-Desethylamiodarone Glucuronide (3-Hydroxy_MDEA_Glc) (M15) [cytosol] + proton [cytosol] | several | - | - | -
3OH_MDEAtepp: beta-glucuronidase reaction product export 3-Hydroxy N-Desethylamiodarone (3-Hydroxy_MDEA) (M8), periplasmatic | 3-Hydroxy N-Desethylamiodarone (3-Hydroxy_MDEA) (M8) [cytosol] -> 3-Hydroxy N-Desethylamiodarone (3-Hydroxy_MDEA) (M8) [periplasm] | several | - | - | -
3OH_MDEAtex: 3-Hydroxy N-Desethylamiodarone (3-Hydroxy_MDEA) (M8) diffusion extracellular to periplasm | 3-Hydroxy N-Desethylamiodarone (3-Hydroxy_MDEA) (M8) [extracellular space] <-> 3-Hydroxy N-Desethylamiodarone (3-Hydroxy_MDEA) (M8) [periplasm] | several | - | - | -
3OH_MXN_GLCtex: 3-Hydroxymorphinan O-Glucuronide diffusion extracellular to periplasm | 3-Hydroxymorphinan O-Glucuronide [extracellular space] <-> 3-Hydroxymorphinan O-Glucuronide [periplasm] | several | - | - | -
3OH_MXN_GLCt2pp: Glucuronate transport in via proton symport 3-Hydroxymorphinan O-Glucuronide, periplasmatic | 3-Hydroxymorphinan O-Glucuronide [periplasm] + proton [periplasm] -> 3-Hydroxymorphinan O-Glucuronide [cytosol] + proton [cytosol] | several | - | - | -
3OH_MXNtepp: beta-glucuronidase reaction product export 3-Hydroxymorphinan, periplasmatic | 3-Hydroxymorphinan [cytosol] -> 3-Hydroxymorphinan [periplasm] | several | - | - | -
3OH_MXNtex: 3-Hydroxymorphinan diffusion extracellular to periplasm | 3-Hydroxymorphinan [extracellular space] <-> 3-Hydroxymorphinan [periplasm] | several | - | - | -
4ABUTtex: 4-Aminobutanoate diffusion extracellular to periplasm | 4-Aminobutanoate [extracellular space] <-> 4-Aminobutanoate [periplasm] | several | - | - | -
ABUTt2pp: 4-aminobutyrate reversible transport in via proton symport, irreversible, periplasmatic | 4-Aminobutanoate [periplasm] + proton [periplasm] -> 4-Aminobutanoate [cytosol] + proton [cytosol] | several | - | - | -
GLUABUTt7pp: 4-aminobutyrate/glutamate antiport, periplasmatic | 4-Aminobutanoate [cytosol] + L-glutamate [periplasm] <-> 4-Aminobutanoate [periplasm] + L-glutamate [cytosol] | several | - | - | -
4ABZtex: 4-Aminobenzoate diffusion extracellular to periplasm | 4-Aminobenzoate [extracellular space] <-> 4-Aminobenzoate [periplasm] | several | - | - | -
4ABZt2pp: 4-aminobenzoic acid transport via proton symport, periplasmatic | 4-Aminobenzoate [periplasm] + proton [periplasm] -> 4-Aminobenzoate [cytosol] + proton [cytosol] | several | - | - | -
4DH_TPNO_1GLCtex: 4-Dehydroxytempol 1-O-Glucuronide diffusion extracellular to periplasm | 4-Dehydroxytempol 1-O-Glucuronide [extracellular space] <-> 4-Dehydroxytempol 1-O-Glucuronide [periplasm] | several | - | - | -
4DH_TPNO_1GLCt2pp: Glucuronate transport in via proton symport 4-Dehydroxytempol 1-O-Glucuronide, periplasmatic | 4-Dehydroxytempol 1-O-Glucuronide [periplasm] + proton [periplasm] -> 4-Dehydroxytempol 1-O-Glucuronide [cytosol] + proton [cytosol] | several | - | - | -
4DH_TPNOtepp: beta-glucuronidase reaction product export 4-Dehydroxytempol, periplasmatic | 4-Dehydroxytempol [cytosol] -> 4-Dehydroxytempol [periplasm] | several | - | - | -
4DH_TPNOtex: 4-Dehydroxytempol diffusion extracellular to periplasm | 4-Dehydroxytempol [extracellular space] <-> 4-Dehydroxytempol [periplasm] | several | - | - | -
4HMDGLUCtex: 4-OH-midazolam-glucuronide diffusion extracellular to periplasm | 4-OH-midazolam-glucuronide [extracellular space] <-> 4-OH-midazolam-glucuronide [periplasm] | several | - | - | -
4HMDGLUCt2pp: Glucuronate transport in via proton symport 4-OH-midazolam-glucuronide, periplasmatic | 4-OH-midazolam-glucuronide [periplasm] + proton [periplasm] -> 4-OH-midazolam-glucuronide [cytosol] + proton [cytosol] | several | - | - | -
4HOXPACDtex: (4-hydroxyphenyl)acetaldehyde diffusion extracellular to periplasm | (4-hydroxyphenyl)acetaldehyde [extracellular space] <-> (4-hydroxyphenyl)acetaldehyde [periplasm] | several | - | - | -
4HOXPACDt2rpp: (4-hydroxyphenyl)acetaldehyde transport in via proton symport reversible, periplasmatic | (4-hydroxyphenyl)acetaldehyde [periplasm] + proton [periplasm] <-> (4-hydroxyphenyl)acetaldehyde [cytosol] + proton [cytosol] | several | - | - | -
4OHMDZtepp: beta-glucuronidase reaction product export 4-OH-midazolam, periplasmatic | 4-OH-midazolam [cytosol] -> 4-OH-midazolam [periplasm] | several | - | - | -
4OHMDZtex: 4-OH-midazolam diffusion extracellular to periplasm | 4-OH-midazolam [extracellular space] <-> 4-OH-midazolam [periplasm] | several | - | - | -
4OH_DCF_GLCtex: 4-Hydroxydiclofenac Glucuronide diffusion extracellular to periplasm | 4-Hydroxydiclofenac Glucuronide [extracellular space] <-> 4-Hydroxydiclofenac Glucuronide [periplasm] | several | - | - | -
4OH_DCF_GLCt2pp: Glucuronate transport in via proton symport 4-Hydroxydiclofenac Glucuronide, periplasmatic | 4-Hydroxydiclofenac Glucuronide [periplasm] + proton [periplasm] -> 4-Hydroxydiclofenac Glucuronide [cytosol] + proton [cytosol] | several | - | - | -
4OH_DCFtepp: beta-glucuronidase reaction product export 4-Hydroxydiclofenac, periplasmatic | 4-Hydroxydiclofenac [cytosol] -> 4-Hydroxydiclofenac [periplasm] | several | - | - | -
4OH_DCFtex: 4-Hydroxydiclofenac diffusion extracellular to periplasm | 4-Hydroxydiclofenac [extracellular space] <-> 4-Hydroxydiclofenac [periplasm] | several | - | - | -
4OH_KP_GLCtex: 4-Hydroxybenzyl Ketoprofen Glucuronide diffusion extracellular to periplasm | 4-Hydroxybenzyl Ketoprofen Glucuronide [extracellular space] <-> 4-Hydroxybenzyl Ketoprofen Glucuronide [periplasm] | several | - | - | -
4OH_KP_GLCt2pp: Glucuronate transport in via proton symport 4-Hydroxybenzyl Ketoprofen Glucuronide, periplasmatic | 4-Hydroxybenzyl Ketoprofen Glucuronide [periplasm] + proton [periplasm] -> 4-Hydroxybenzyl Ketoprofen Glucuronide [cytosol] + proton [cytosol] | several | - | - | -
4OH_KPtepp: beta-glucuronidase reaction product export 4-Hydroxybenzyl Ketoprofen, periplasmatic | 4-Hydroxybenzyl Ketoprofen [cytosol] -> 4-Hydroxybenzyl Ketoprofen [periplasm] | several | - | - | -
4OH_KPtex: 4-Hydroxybenzyl Ketoprofen diffusion extracellular to periplasm | 4-Hydroxybenzyl Ketoprofen [extracellular space] <-> 4-Hydroxybenzyl Ketoprofen [periplasm] | several | - | - | -
4OH_LEVOLE_GLCtex: 4-Hydroxy Levamisole Glucuronide diffusion extracellular to periplasm | 4-Hydroxy Levamisole Glucuronide [extracellular space] <-> 4-Hydroxy Levamisole Glucuronide [periplasm] | several | - | - | -
4OH_LEVOLE_GLCt2pp: Glucuronate transport in via proton symport 4-Hydroxy Levamisole Glucuronide, periplasmatic | 4-Hydroxy Levamisole Glucuronide [periplasm] + proton [periplasm] -> 4-Hydroxy Levamisole Glucuronide [cytosol] + proton [cytosol] | several | - | - | -
4OH_LEVOLEtepp: beta-glucuronidase reaction product export 4-Hydroxy Levamisole (M1), periplasmatic | 4-Hydroxy Levamisole (M1) [cytosol] -> 4-Hydroxy Levamisole (M1) [periplasm] | several | - | - | -
4OH_LEVOLEtex: 4-Hydroxy Levamisole (M1) diffusion extracellular to periplasm | 4-Hydroxy Levamisole (M1) [extracellular space] <-> 4-Hydroxy Levamisole (M1) [periplasm] | several | - | - | -
4OH_METH_GLCtex: 4-Hydroxymethamphetamine Glucuronide diffusion extracellular to periplasm | 4-Hydroxymethamphetamine Glucuronide [extracellular space] <-> 4-Hydroxymethamphetamine Glucuronide [periplasm] | several | - | - | -
4OH_METH_GLCt2pp: Glucuronate transport in via proton symport 4-Hydroxymethamphetamine Glucuronide, periplasmatic | 4-Hydroxymethamphetamine Glucuronide [periplasm] + proton [periplasm] -> 4-Hydroxymethamphetamine Glucuronide [cytosol] + proton [cytosol] | several | - | - | -
4OH_METHtepp: beta-glucuronidase reaction product export 4-Hydroxymethamphetamine, periplasmatic | 4-Hydroxymethamphetamine [cytosol] -> 4-Hydroxymethamphetamine [periplasm] | several | - | - | -
4OH_METHtex: 4-Hydroxymethamphetamine diffusion extracellular to periplasm | 4-Hydroxymethamphetamine [extracellular space] <-> 4-Hydroxymethamphetamine [periplasm] | several | - | - | -
4OH_PROPL_GLCtex: 4-Hydroxypropranolol Glucuronide diffusion extracellular to periplasm | 4-Hydroxypropranolol Glucuronide [extracellular space] <-> 4-Hydroxypropranolol Glucuronide [periplasm] | several | - | - | -
4OH_PROPL_GLCt2pp: Glucuronate transport in via proton symport 4-Hydroxypropranolol Glucuronide, periplasmatic | 4-Hydroxypropranolol Glucuronide [periplasm] + proton [periplasm] -> 4-Hydroxypropranolol Glucuronide [cytosol] + proton [cytosol] | several | - | - | -
4OH_PROPLtepp: beta-glucuronidase reaction product export 4-Hydroxypropanolol, periplasmatic | 4-Hydroxypropanolol [cytosol] -> 4-Hydroxypropanolol [periplasm] | several | - | - | -
4OH_PROPLtex: 4-Hydroxypropanolol diffusion extracellular to periplasm | 4-Hydroxypropanolol [extracellular space] <-> 4-Hydroxypropanolol [periplasm] | several | - | - | -
4OH_TRZ_GLCtex: 4-Hydroxy Triazolam Glucuronide diffusion extracellular to periplasm | 4-Hydroxy Triazolam Glucuronide [extracellular space] <-> 4-Hydroxy Triazolam Glucuronide [periplasm] | several | - | - | -
4OH_TRZ_GLCt2pp: Glucuronate transport in via proton symport 4-Hydroxy Triazolam Glucuronide, periplasmatic | 4-Hydroxy Triazolam Glucuronide [periplasm] + proton [periplasm] -> 4-Hydroxy Triazolam Glucuronide [cytosol] + proton [cytosol] | several | - | - | -
4OH_TRZtepp: beta-glucuronidase reaction product export 4-Hydroxytriazolam, periplasmatic | 4-Hydroxytriazolam [cytosol] -> 4-Hydroxytriazolam [periplasm] | several | - | - | -
4OH_TRZtex: 4-Hydroxytriazolam diffusion extracellular to periplasm | 4-Hydroxytriazolam [extracellular space] <-> 4-Hydroxytriazolam [periplasm] | several | - | - | -
4OH_VCZ_GLCtex: 4-Hydroxyvoriconazole Glucuronide diffusion extracellular to periplasm | 4-Hydroxyvoriconazole Glucuronide [extracellular space] <-> 4-Hydroxyvoriconazole Glucuronide [periplasm] | several | - | - | -
4OH_VCZ_GLCt2pp: Glucuronate transport in via proton symport 4-Hydroxyvoriconazole Glucuronide, periplasmatic | 4-Hydroxyvoriconazole Glucuronide [periplasm] + proton [periplasm] -> 4-Hydroxyvoriconazole Glucuronide [cytosol] + proton [cytosol] | several | - | - | -
4OH_VCZtepp: beta-glucuronidase reaction product export 4-Hydroxyvoriconazole, periplasmatic | 4-Hydroxyvoriconazole [cytosol] -> 4-Hydroxyvoriconazole [periplasm] | several | - | - | -
4OH_VCZtex: 4-Hydroxyvoriconazole diffusion extracellular to periplasm | 4-Hydroxyvoriconazole [extracellular space] <-> 4-Hydroxyvoriconazole [periplasm] | several | - | - | -
5ASAtex: 5-aminosalicylic acid (Mesalamine) diffusion extracellular to periplasm | 5-Aminosalicylic Acid (Mesalamine) [extracellular space] <-> 5-Aminosalicylic Acid (Mesalamine) [periplasm] | several | - | - | -
5ASAppp: 5-aminosalicylic acid permease, periplasmatic | 5-Aminosalicylic Acid (Mesalamine) [periplasm] <-> 5-Aminosalicylic Acid (Mesalamine) [cytosol] | several | - | - | -
5FURAtex: 5-Fluorouracil diffusion extracellular to periplasm | 5-Fluorouracil [extracellular space] <-> 5-Fluorouracil [periplasm] | several | - | - | -
5FURAtpp: 5-Fluorouracil transport via Faciliated Diffusion, periplasmatic | 5-Fluorouracil [periplasm] <-> 5-Fluorouracil [cytosol] | several | - | - | -
5MTHFtex: 5-Methyltetrahydrofolate diffusion extracellular to periplasm | 5-Methyltetrahydrofolate [extracellular space] <-> 5-Methyltetrahydrofolate [periplasm] | several | - | - | -
5OHFVSGLUtex: 5-hydroxy-fluvastatin-glucuronide diffusion extracellular to periplasm | 5-hydroxy-fluvastatin-glucuronide [extracellular space] <-> 5-hydroxy-fluvastatin-glucuronide [periplasm] | several | - | - | -
5OHFVSGLUt2pp: Glucuronate transport in via proton symport 5-hydroxy-fluvastatin-glucuronide, periplasmatic | 5-hydroxy-fluvastatin-glucuronide [periplasm] + proton [periplasm] -> 5-hydroxy-fluvastatin-glucuronide [cytosol] + proton [cytosol] | several | - | - | -
5OHFVStepp: beta-glucuronidase reaction product export 5-hydroxy-fluvastatin, periplasmatic | 5-hydroxy-fluvastatin [cytosol] -> 5-hydroxy-fluvastatin [periplasm] | several | - | - | -
5OHFVStex: 5-hydroxy-fluvastatin diffusion extracellular to periplasm | 5-hydroxy-fluvastatin [extracellular space] <-> 5-hydroxy-fluvastatin [periplasm] | several | - | - | -
5OH_SULFP_GLCtex: 5-Hydroxy-Sulfapyridine-O-Glucuronide diffusion extracellular to periplasm | 5-Hydroxy-Sulfapyridine-O-Glucuronide [extracellular space] <-> 5-Hydroxy-Sulfapyridine-O-Glucuronide [periplasm] | several | - | - | -
5OH_SULFP_GLCt2pp: Glucuronate transport in via proton symport 5-Hydroxy-Sulfapyridine-O-Glucuronide, periplasmatic | 5-Hydroxy-Sulfapyridine-O-Glucuronide [periplasm] + proton [periplasm] -> 5-Hydroxy-Sulfapyridine-O-Glucuronide [cytosol] + proton [cytosol] | several | - | - | -
5OH_SULFPtepp: beta-glucuronidase reaction product export 5-Hydroxy-Sulfapyridine, periplasmatic | 5-Hydroxy-Sulfapyridine [cytosol] -> 5-Hydroxy-Sulfapyridine [periplasm] | several | - | - | -
5OH_SULFPtex: 5-Hydroxy-Sulfapyridine diffusion extracellular to periplasm | 5-Hydroxy-Sulfapyridine [extracellular space] <-> 5-Hydroxy-Sulfapyridine [periplasm] | several | - | - | -
6BHGLZGLCtex: 6-beta-OH-gliclazide-glucuronide diffusion extracellular to periplasm | 6-beta-OH-gliclazide-glucuronide [extracellular space] <-> 6-beta-OH-gliclazide-glucuronide [periplasm] | several | - | - | -
6BHGLZGLCt2pp: Glucuronate transport in via proton symport 6-beta-OH-gliclazide-glucuronide, periplasmatic | 6-beta-OH-gliclazide-glucuronide [periplasm] + proton [periplasm] -> 6-beta-OH-gliclazide-glucuronide [cytosol] + proton [cytosol] | several | - | - | -
6BHGLZtepp: beta-glucuronidase reaction product export 6-beta-OH-gliclazide, periplasmatic | 6-beta-OH-gliclazide [cytosol] -> 6-beta-OH-gliclazide [periplasm] | several | - | - | -
6BHGLZtex: 6-beta-OH-gliclazide diffusion extracellular to periplasm | 6-beta-OH-gliclazide [extracellular space] <-> 6-beta-OH-gliclazide [periplasm] | several | - | - | -
6OHFVSGLUtex: 6-hydroxy-fluvastatin-glucuronide diffusion extracellular to periplasm | 6-hydroxy-fluvastatin-glucuronide [extracellular space] <-> 6-hydroxy-fluvastatin-glucuronide [periplasm] | several | - | - | -
6OHFVSGLUt2pp: Glucuronate transport in via proton symport 6-hydroxy-fluvastatin-glucuronide, periplasmatic | 6-hydroxy-fluvastatin-glucuronide [periplasm] + proton [periplasm] -> 6-hydroxy-fluvastatin-glucuronide [cytosol] + proton [cytosol] | several | - | - | -
6OHFVStepp: beta-glucuronidase reaction product export 6-hydroxy-fluvastatin, periplasmatic | 6-hydroxy-fluvastatin [cytosol] -> 6-hydroxy-fluvastatin [periplasm] | several | - | - | -
6OHFVStex: 6-hydroxy-fluvastatin diffusion extracellular to periplasm | 6-hydroxy-fluvastatin [extracellular space] <-> 6-hydroxy-fluvastatin [periplasm] | several | - | - | -
7A_CZPtex: 7-Aminoclonazepam diffusion extracellular to periplasm | 7-Aminoclonazepam [extracellular space] <-> 7-Aminoclonazepam [periplasm] | several | - | - | -
7BHGLZGLCtex: 7-beta-OH-gliclazide-glucuronide diffusion extracellular to periplasm | 7-beta-OH-gliclazide-glucuronide [extracellular space] <-> 7-beta-OH-gliclazide-glucuronide [periplasm] | several | - | - | -
7BHGLZGLCt2pp: Glucuronate transport in via proton symport (in),7-beta-OH-gliclazide-glucuronide, periplasmatic | 7-beta-OH-gliclazide-glucuronide [periplasm] + proton [periplasm] -> 7-beta-OH-gliclazide-glucuronide [cytosol] + proton [cytosol] | several | - | - | -
7BHGLZtepp: beta-glucuronidase reaction product export,7-beta-OH-gliclazide, periplasmatic | 7-beta-OH-gliclazide [cytosol] -> 7-beta-OH-gliclazide [periplasm] | several | - | - | -
7BHGLZtex: 7-beta-OH-gliclazide diffusion extracellular to periplasm | 7-beta-OH-gliclazide [extracellular space] <-> 7-beta-OH-gliclazide [periplasm] | several | - | - | -
7DHCDCHOLtex: 7-Dehydrochenodeoxycholate diffusion extracellular to periplasm | 7-Dehydrochenodeoxycholate [extracellular space] <-> 7-Dehydrochenodeoxycholate [periplasm] | several | - | - | -
7OCHOLATEtex: 3alpha,12alpha-Dihydroxy-7-oxo-5beta-cholanate diffusion extracellular to periplasm | 3alpha,12alpha-Dihydroxy-7-oxo-5beta-cholanate [extracellular space] <-> 3alpha,12alpha-Dihydroxy-7-oxo-5beta-cholanate [periplasm] | several | - | - | -
BIACt4pp: Bile acid transport, 7-Dehydrocholate, periplasmatic | 3alpha,12alpha-Dihydroxy-7-oxo-5beta-cholanate [periplasm] + proton [periplasm] <-> 3alpha,12alpha-Dihydroxy-7-oxo-5beta-cholanate [cytosol] + proton [cytosol] | several | - | - | -
7OH_EFV_GLCtex: 7-hydroxy-Efavirenz Glucuronide diffusion extracellular to periplasm | 7-hydroxy-Efavirenz Glucuronide [extracellular space] <-> 7-hydroxy-Efavirenz Glucuronide [periplasm] | several | - | - | -
7OH_EFV_GLCt2pp: Glucuronate transport in via proton symport 7-hydroxy-Efavirenz Glucuronide, periplasmatic | 7-hydroxy-Efavirenz Glucuronide [periplasm] + proton [periplasm] -> 7-hydroxy-Efavirenz Glucuronide [cytosol] + proton [cytosol] | several | - | - | -
7OH_EFVtepp: beta-glucuronidase reaction product export 7-hydroxy-Efavirenz, periplasmatic | 7-hydroxy-Efavirenz [cytosol] -> 7-hydroxy-Efavirenz [periplasm] | several | - | - | -
7OH_EFVtex: 7-hydroxy-Efavirenz diffusion extracellular to periplasm | 7-hydroxy-Efavirenz [extracellular space] <-> 7-hydroxy-Efavirenz [periplasm] | several | - | - | -
814DIOH_EFV_GLCtex: 8,14-Dihydroxyefavirenz Glucuronide diffusion extracellular to periplasm | 8,14-Dihydroxyefavirenz Glucuronide [extracellular space] <-> 8,14-Dihydroxyefavirenz Glucuronide [periplasm] | several | - | - | -
814DIOH_EFV_GLCt2pp: Glucuronate transport in via proton symport 8 14-Dihydroxyefavirenz Glucuronide, periplasmatic | 8,14-Dihydroxyefavirenz Glucuronide [periplasm] + proton [periplasm] -> 8,14-Dihydroxyefavirenz Glucuronide [cytosol] + proton [cytosol] | several | - | - | -
814DIOH_EFVtepp: beta-glucuronidase reaction product export 8 14-Dihydroxyefavirenz, periplasmatic | 8,14-Dihydroxyefavirenz [cytosol] -> 8,14-Dihydroxyefavirenz [periplasm] | several | - | - | -
814DIOH_EFVtex: 8,14-Dihydroxyefavirenz diffusion extracellular to periplasm | 8,14-Dihydroxyefavirenz [extracellular space] <-> 8,14-Dihydroxyefavirenz [periplasm] | several | - | - | -
8OH_EFV_GLCtex: 8-hydroxy-Efavirenz Glucuronide diffusion extracellular to periplasm | 8-hydroxy-Efavirenz Glucuronide [extracellular space] <-> 8-hydroxy-Efavirenz Glucuronide [periplasm] | several | - | - | -
8OH_EFV_GLCt2pp: Glucuronate transport in via proton symport 8-hydroxy-Efavirenz Glucuronide, periplasmatic | 8-hydroxy-Efavirenz Glucuronide [periplasm] + proton [periplasm] -> 8-hydroxy-Efavirenz Glucuronide [cytosol] + proton [cytosol] | several | - | - | -
8OH_EFVtepp: beta-glucuronidase reaction product export 8-hydroxy-Efavirenz, periplasmatic | 8-hydroxy-Efavirenz [cytosol] -> 8-hydroxy-Efavirenz [periplasm] | several | - | - | -
8OH_EFVtex: 8-hydroxy-Efavirenz diffusion extracellular to periplasm | 8-hydroxy-Efavirenz [extracellular space] <-> 8-hydroxy-Efavirenz [periplasm] | several | - | - | -
AC5ASAppp: N-Acetyl-5-Aminosalicylic Acid permease, periplasmatic | N-Acetyl-5-Aminosalicylic Acid [cytosol] <-> N-Acetyl-5-Aminosalicylic Acid [periplasm] | several | - | - | -
AC5ASAtex: N-Acetyl-5-Aminosalicylic Acid diffusion extracellular to periplasm | N-Acetyl-5-Aminosalicylic Acid [extracellular space] <-> N-Acetyl-5-Aminosalicylic Acid [periplasm] | several | - | - | -
ACALDtex: acetaldehyde diffusion extracellular to periplasm | Acetaldehyde [extracellular space] <-> Acetaldehyde [periplasm] | several | - | - | -
ACALDtpp: Acetaldehyde Reversible Transport, periplasmatic | Acetaldehyde [periplasm] <-> Acetaldehyde [cytosol] | several | - | - | -
ACGAMtex: N-acetyl-D-glucosamine diffusion extracellular to periplasm | N-acetyl-D-glucosamine [extracellular space] <-> N-acetyl-D-glucosamine [periplasm] | several | - | - | -
ACGAptspp: N-Acetyl-D-glucosamine transport via PEP:Pyr PTS, periplasmatic | N-acetyl-D-glucosamine [periplasm] + Phosphoenolpyruvate [cytosol] -> N-acetyl-D-glucosamine 6-phosphate(2-) [cytosol] + Pyruvate [cytosol] | several | - | - | -
ACISNZDppp: N-Acetylisoniazid permease, periplasmatic | N-Acetylisoniazid [cytosol] <-> N-Acetylisoniazid [periplasm] | several | - | - | -
ACISNZDtex: N-Acetylisoniazid diffusion extracellular to periplasm | N-Acetylisoniazid [extracellular space] <-> N-Acetylisoniazid [periplasm] | several | - | - | -
ACMPGLUtex: Acetaminophen glucuronide diffusion extracellular to periplasm | Acetaminophen glucuronide [extracellular space] <-> Acetaminophen glucuronide [periplasm] | several | - | - | -
ACMPGLUt2pp: Glucuronate transport in via proton symport Acetaminophen glucuronide, periplasmatic | Acetaminophen glucuronide [periplasm] + proton [periplasm] -> Acetaminophen glucuronide [cytosol] + proton [cytosol] | several | - | - | -
ACMP_GLCtex: Acetaminophen Glucuronide diffusion extracellular to periplasm | Acetaminophen Glucuronide [extracellular space] <-> Acetaminophen Glucuronide [periplasm] | several | - | - | -
ACMP_GLCt2pp: Glucuronate transport in via proton symport Acetaminophen Glucuronide, periplasmatic | Acetaminophen Glucuronide [periplasm] + proton [periplasm] -> Acetaminophen Glucuronide [cytosol] + proton [cytosol] | several | - | - | -
ACMPtepp: beta-glucuronidase reaction product export Acetaminophen, periplasmatic | acetaminophen/ paracetamol [cytosol] -> acetaminophen/ paracetamol [periplasm] | several | - | - | -
ACMPtex: acetaminophen/ paracetamol diffusion extracellular to periplasm | acetaminophen/ paracetamol [extracellular space] <-> acetaminophen/ paracetamol [periplasm] | several | - | - | -
AC_AMN_B_GLY_GLCtex: Acetyl 4-Aminobenzoylglycine Glucuronide diffusion extracellular to periplasm | Acetyl 4-Aminobenzoylglycine Glucuronide [extracellular space] <-> Acetyl 4-Aminobenzoylglycine Glucuronide [periplasm] | several | - | - | -
AC_AMN_B_GLY_GLCt2pp: Glucuronate transport in via proton symport Acetyl 4-Aminobenzoylglycine Glucuronide, periplasmatic | Acetyl 4-Aminobenzoylglycine Glucuronide [periplasm] + proton [periplasm] -> Acetyl 4-Aminobenzoylglycine Glucuronide [cytosol] + proton [cytosol] | several | - | - | -
AC_AMN_B_GLYtepp: beta-glucuronidase reaction product export Acetyl 4-Aminobenzoylglycine, periplasmatic | Acetyl 4-Aminobenzoylglycine [cytosol] -> Acetyl 4-Aminobenzoylglycine [periplasm] | several | - | - | -
AC_AMN_B_GLYtex: Acetyl 4-Aminobenzoylglycine diffusion extracellular to periplasm | Acetyl 4-Aminobenzoylglycine [extracellular space] <-> Acetyl 4-Aminobenzoylglycine [periplasm] | several | - | - | -
ACtex: acetate diffusion extracellular to periplasm | Acetate [extracellular space] <-> Acetate [periplasm] | several | - | - | -
ACtrpp: acetate transporter, periplasmatic | Acetate [periplasm] <-> Acetate [cytosol] | several | - | - | -
ADNtex: Adenosine diffusion extracellular to periplasm | Adenosine [extracellular space] <-> Adenosine [periplasm] | several | - | - | -
ADNCNT3tcpp: Adenosine Transport Cnt3, periplasmatic | Adenosine [periplasm] + proton [periplasm] <-> Adenosine [cytosol] + proton [cytosol] | several | - | - | -
ADOCBLtex: Adenosylcobalamin diffusion extracellular to periplasm | Adenosylcobalamin [extracellular space] <-> Adenosylcobalamin [periplasm] | several | - | - | -
ADOCBLabcpp: Adenosylcobalamin transport via ABC system, periplasmatic | Adenosylcobalamin [periplasm] + ATP [cytosol] + Water [cytosol] -> Adenosylcobalamin [cytosol] + ADP [cytosol] + proton [cytosol] + hydrogenphosphate [cytosol] | several | - | - | -